fatty acid beta-oxidation II (peroxisome) in Corynebacterium pseudotuberculosis
Subsystem of 1719.86 (emmamglass/PATHGENN), a genome-scale metabolic model of Corynebacterium pseudotuberculosis. It holds 3 reactions and 2 genes.
The model file names no subsystems; reactions are grouped by the subsystem or pathway that their identifiers have in BiGG, VMH, KEGG or MetaCyc, so a group may be only a fragment of its pathway.
Identifiers like boz:DBV39_08730 are KEGG genes, often of other species, which seem to stand in for this genome's matching genes.

1. Acyl-Coa Oxidase, EC 1.3.3.6
   Myristoyl-CoA + O2 -> H2O2 + (2E)-Tetradecenoyl-CoA  (cytosol)
   Genes: boz:DBV39_08730

2. Acyl-Coa Oxidase, EC 1.3.3.6
   O2 + Palmitoyl-CoA -> H2O2 + (2E)-Hexadecenoyl-CoA  (cytosol)
   Genes: boz:DBV39_08730

3. Acyl-Coa Oxidase, EC 1.3.3.6
   Hexanoyl-CoA + O2 -> H2O2 + (2E)-Hexenoyl-CoA  (cytosol)
   Genes: boz:DBV39_08730 or fnu:FN1424